Core_model_1_0_0_alpha (Subasree514/Flux_Simulations): alaninedegradationII(toD-lactate), alaninebiosynthesisII
Organism: an organism or community that the file does not name
3 reactions.

- 2-KETOGLUTARATE + L-ALPHA-ALANINE <-> L-Glutamate + Pyruvate in the cytoplasm. ALANINE-AMINOTRANSFERASE-RXN:Alanine aminotransferase (EC 2.6.1.2), no gene assigned.
- 2-KETOGLUTARATE + L-ALPHA-ALANINE <-> Pyruvate + L-Glutamate in the mitochondrion. ALANINE-AMINOTRANSFERASE-RXN:Alanine aminotransferase (EC 2.6.1.2), no gene assigned.
- L-ALPHA-ALANINE + 2-KETOGLUTARATE <-> L-Glutamate + Pyruvate in the peroxisome. ALANINE-AMINOTRANSFERASE-RXN:Alanine aminotransferase (EC 2.6.1.2), no gene assigned.